# De Novo Triacylglycerol Biosynthesis TG(20:3(5Z,8Z,11Z)/16:0/22:2(13Z,16Z)) (SMP0023030, PW023905)

Organism: Homo sapiens
Category: Metabolite Pathway / Metabolic

## Summary
A triglyceride (TG, triacylglycerol, TAG, or triacylglyceride) is an ester derived from glycerol and three fatty acids. Triglycerides are the main constituents of body fat in humans and other animals, as well as vegetable fat. They are also present in the blood to enable the bidirectional transference of adipose fat and blood glucose from the liver, and are a major component of human skin oils. (Wikipedia) De novo biosynthesis of triglycerides is also known as the phosphatidic acid pathway, and it is mainly associated with the liver and adipose tissue. All membrane-localized enzymes are coloured dark green in the image. First, dihydroxyacetone phosphate (or glycerone phosphate) from glycolysis is used by the cytosolic enzyme glycerol-3-phosphate dehydrogenase [NAD(+)] to synthesize sn-glycerol 3-phosphate. Second, the mitochondrial outer membrane enzyme glycerol-3-phosphate acyltransferase esterifies an acyl-group to the sn-1 position of sn-glycerol 3-phosphate to form 1-acyl-sn-glycerol 3-phosphate (lysophosphatidic acid or LPA). The next three steps are localized to the endoplasmic reticulum membrane. The enzyme 1-acyl-sn-glycerol-3-phosphate acyltransferase converts LPA into phosphatidic acid (1,2-diacyl-sn-glycerol 3-phosphate) by esterifying an acyl-group to the sn-2 position of the glycerol backbone. Next, magnesium-dependent phosphatidate phosphatase catalyzes the conversion of phosphatidic acid into diacylglycerol. Last, the enzyme diacylglycerol O-acyltransferase synthesizes triacylglycerol from diacylglycerol and a fatty acyl-CoA.

## Proteins
Glycerol-3-phosphate acyltransferase 1, mitochondrial (GPAM, Q9HCL2); Glycerol-3-phosphate dehydrogenase [NAD(+)], cytoplasmic (GPD1, P21695); 1-acyl-sn-glycerol-3-phosphate acyltransferase alpha (AGPAT1, Q99943); Diacylglycerol O-acyltransferase 1 (DGAT1, O75907); Phosphatidate phosphatase LPIN1 (LPIN1, Q14693)

## Metabolites
Coenzyme A; DG(20:3(5Z,8Z,11Z)/16:0/0:0); Dihydroxyacetone phosphate; Docosadienoyl-CoA; Glycerol 3-phosphate; Hydrogen Ion; LPA(20:3(5Z,8Z,11Z)/0:0); Meadoyl-CoA; NAD; NADH; PA(20:3(5Z,8Z,11Z)/16:0); Palmityl-CoA; Phosphate; TG(20:3(5Z,8Z,11Z)/16:0/22:2(13Z,16Z)); Water

## Reactions and transport
1. NADH + Dihydroxyacetone phosphate + Hydrogen Ion => NAD + Glycerol 3-phosphate; enzyme: Glycerol-3-phosphate dehydrogenase [NAD(+)], cytoplasmic (GPD1)
2. Meadoyl-CoA + Glycerol 3-phosphate => Coenzyme A + LPA(20:3(5Z,8Z,11Z)/0:0); enzyme: Glycerol-3-phosphate acyltransferase 1, mitochondrial (GPAM)
3. Palmityl-CoA + LPA(20:3(5Z,8Z,11Z)/0:0) => Coenzyme A + PA(20:3(5Z,8Z,11Z)/16:0); enzyme: 1-acyl-sn-glycerol-3-phosphate acyltransferase alpha (AGPAT1)
4. Water + PA(20:3(5Z,8Z,11Z)/16:0) => DG(20:3(5Z,8Z,11Z)/16:0/0:0) + Phosphate; enzyme: Phosphatidate phosphatase LPIN1 (LPIN1)
5. DG(20:3(5Z,8Z,11Z)/16:0/0:0) + Docosadienoyl-CoA => Coenzyme A + TG(20:3(5Z,8Z,11Z)/16:0/22:2(13Z,16Z)); enzyme: Diacylglycerol O-acyltransferase 1 (DGAT1)

## Linked pathways
Glycolysis via Dihydroxyacetone phosphate

## References
PMID 18238778, PMID 21873652, PMID 16214399, PMID 8944226, PMID 24549054, PMID 7772607, PMID 14702039, PMID 17974005